Rhodosporidium toruloides-GEM_v1.3.0 (SysBioChalmers/MESBcourse): Biosynthesis of secondary metabolites (part 1 of 4)
Organism: Rhodotorula toruloides NP11
616 reactions and 240 genes.
The model file names no subsystems; reactions are grouped by the subsystem or pathway that their identifiers have in BiGG, VMH, KEGG or MetaCyc, so a group may be only a fragment of its pathway.

reaction | equation | compartment | EC | gene rule | PMID
r_0019: 2-dehydropantoate 2-reductase | 0.730133 prot_M7WP29 + 2-dehydropantoate + H+ + NADPH => (R)-pantoate + NADP(+) | cytoplasm | 1.1.1.169 | RHTO_01031 | -
r_0843: pantothenate synthase | 3.01315 prot_M7WJ30 + (R)-pantoate + ATP + beta-alanine => (R)-pantothenate + AMP + diphosphate + H+ | cytoplasm | 6.3.2.1 | RHTO_03426 | -
r_0173_EXP_1: aldehyde dehydrogenase (acetaldehyde, NADP) | 18.9004 prot_M7WN91 + acetaldehyde + H2O + NADP(+) => acetate + 2 H+ + NADPH | cytoplasm | 1.2.1.4 | RHTO_04310 | -
r_0112: acetyl-CoA synthetase | 0.00218044 prot_M7XFR0 + acetate + ATP + coenzyme A => acetyl-CoA + AMP + diphosphate | cytoplasm | 6.2.1.1 | RHTO_08027 | -
r_0024: 2-isopropylmalate synthase | 0.0419389 prot_M7X4X3 + 3-methyl-2-oxobutanoate + acetyl-CoA + H2O => 2-isopropylmalate + coenzyme A + H+ | cytoplasm | 2.3.3.13 | RHTO_03109 | -
r_0023_REV: 2-isopropylmalate hydratase (reversible) | 0.000281865 prot_M7X0Z1 + 2-isopropylmalate => 2-isopropylmaleic acid + H2O | cytoplasm | 4.2.1.33 | RHTO_07040 | -
r_0023: 2-isopropylmalate hydratase | 0.000281865 prot_M7X0Z1 + 2-isopropylmaleic acid + H2O => 2-isopropylmalate | cytoplasm | 4.2.1.33 | RHTO_07040 | -
r_0060_REV: 3-isopropylmalate dehydratase (reversible) | 0.000281865 prot_M7X0Z1 + 2-isopropylmaleic acid + H2O => (2R,3S)-3-isopropylmalate | cytoplasm | 4.2.1.33 | RHTO_07040 | -
r_0060: 3-isopropylmalate dehydratase | 0.000281865 prot_M7X0Z1 + (2R,3S)-3-isopropylmalate => 2-isopropylmaleic acid + H2O | cytoplasm | 4.2.1.33 | RHTO_07040 | -
r_0061: 3-isopropylmalate dehydrogenase | 0.278479 prot_M7WSB2 + (2R,3S)-3-isopropylmalate + NAD => (2S)-2-isopropyl-3-oxosuccinate + H+ + NADH | cytoplasm | 1.1.1.85 | RHTO_07196 | -
r_0029: 2-oxo-4-methyl-3-carboxypentanoate decarboxylation | 0.00935725 prot_M7WE11 + (2S)-2-isopropyl-3-oxosuccinate + H+ => 4-methyl-2-oxopentanoate + carbon dioxide | cytoplasm | 2.6.1.42 | RHTO_05760 | -
r_0072: 4-methyl-2-oxopentanoate decarboxylase | 6.12449 prot_M7X6G2 + 4-methyl-2-oxopentanoate + H+ => 3-methylbutanal + carbon dioxide | cytoplasm | 4.1.1.- | RHTO_00098 | -
r_0179_EXP_1: aldehyde dehydrogenase (isoamyl alcohol, NAD) | 0.00645082 prot_M7XN51 + 3-methylbutanal + H+ + NADH => isoamylol + NAD | cytoplasm | 1.1.1.-, 1.1.1.1, 1.1.1.284 | RHTO_03062 | -
r_0179_EXP_2: aldehyde dehydrogenase (isoamyl alcohol, NAD) | 0.00647293 prot_M7X5K1 + 3-methylbutanal + H+ + NADH => isoamylol + NAD | cytoplasm | 1.1.1.-, 1.1.1.1, 1.1.1.284 | RHTO_03098 | -
r_0179_EXP_3: aldehyde dehydrogenase (isoamyl alcohol, NAD) | 0.326626 prot_M7XJI6 + 3-methylbutanal + H+ + NADH => isoamylol + NAD | cytoplasm | 1.1.1.-, 1.1.1.1, 1.1.1.284 | RHTO_03559 | -
r_0181_EXP_1: aldehyde dehydrogenase (isoamyl alcohol, NADP) | 0.00114158 prot_M7WTN9 + 3-methylbutanal + H+ + NADPH => isoamylol + NADP(+) | cytoplasm | 1.1.1.2 | RHTO_01922 | -
r_0173_EXP_2: aldehyde dehydrogenase (acetaldehyde, NADP) | 21.3267 prot_M7X6W7 + acetaldehyde + H2O + NADP(+) => acetate + 2 H+ + NADPH | cytoplasm | 1.2.1.4 | RHTO_04425 | -
r_0173_EXP_3: aldehyde dehydrogenase (acetaldehyde, NADP) | 20.1433 prot_M7WKL7 + acetaldehyde + H2O + NADP(+) => acetate + 2 H+ + NADPH | cytoplasm | 1.2.1.4 | RHTO_05838 | -
r_0177_EXP_1: aldehyde dehydrogenase (indole-3-acetaldehyde, NADP) | 3.13612 prot_M7WN91 + H2O + indol-3-ylacetaldehyde + NADP(+) => 2 H+ + indole-3-acetate + NADPH | cytoplasm | 1.2.1.4 | RHTO_04310 | -
r_0177_EXP_2: aldehyde dehydrogenase (indole-3-acetaldehyde, NADP) | 3.53872 prot_M7X6W7 + H2O + indol-3-ylacetaldehyde + NADP(+) => 2 H+ + indole-3-acetate + NADPH | cytoplasm | 1.2.1.4 | RHTO_04425 | -
r_0177_EXP_3: aldehyde dehydrogenase (indole-3-acetaldehyde, NADP) | 3.34237 prot_M7WKL7 + H2O + indol-3-ylacetaldehyde + NADP(+) => 2 H+ + indole-3-acetate + NADPH | cytoplasm | 1.2.1.4 | RHTO_05838 | -
r_0466: glucose 6-phosphate dehydrogenase | 0.00464206 prot_M7WR01 + D-glucose 6-phosphate + NADP(+) => 6-O-phosphono-D-glucono-1,5-lactone + H+ + NADPH | cytoplasm | 1.1.1.49 | RHTO_07853 | -
r_0091: 6-phosphogluconolactonase | 0.00245134 prot_M7WWW0 + 6-O-phosphono-D-glucono-1,5-lactone + H2O => 6-phospho-D-gluconate + H+ | cytoplasm | 3.1.1.31 | RHTO_07939 | -
r_0889: phosphogluconate dehydrogenase | 0.199658 prot_M7X3Z4 + 6-phospho-D-gluconate + NADP(+) => carbon dioxide + D-ribulose 5-phosphate + NADPH | cytoplasm | 1.1.1.44 | RHTO_02788 | -
r_0038: 3,4-dihydroxy-2-butanone-4-phosphate synthase | 1.09091 prot_M7WEF4 + D-ribulose 5-phosphate => 2-hydroxy-3-oxobutyl phosphate + formate + H+ | cytoplasm | 4.1.99.12 | RHTO_05534 | -
r_0967: riboflavin synthase | 82.0614 prot_M7X7R6 + 2-hydroxy-3-oxobutyl phosphate + 5-amino-6-(D-ribitylamino)uracil => 6,7-dimethyl-8-(1-D-ribityl)lumazine + 2 H2O + phosphate | cytoplasm | 2.5.1.78 | RHTO_04229 | -
r_0968: riboflavin synthase | 54.3799 prot_M7XWU8 + 2 6,7-dimethyl-8-(1-D-ribityl)lumazine => 5-amino-6-(D-ribitylamino)uracil + riboflavin | cytoplasm | 2.5.1.9 | RHTO_04903 | -
r_0965: riboflavin kinase | 1.09587 prot_M7XNA4 + ATP + riboflavin => ADP + FMN + H+ | cytoplasm | 2.7.1.26 | RHTO_01320 | -
r_0440: FMN adenylyltransferase | 1.37972 prot_M7X759 + ATP + FMN + H+ => diphosphate + FAD | cytoplasm | 2.7.7.2 | RHTO_00614 | -
r_0982: ribose-5-phosphate isomerase | 0.000254546 prot_M7WUP8 + D-ribulose 5-phosphate => ribose-5-phosphate | cytoplasm | 5.3.1.6 | RHTO_06311 | -
r_0907_REV_EXP_1: phosphopentomutase (reversible) | 0.0461635 prot_M7WTV5 + ribose-5-phosphate => alpha-D-ribose 1-phosphate(2-) | cytoplasm | 5.4.2.2, 5.4.2.7 | RHTO_01766 | -
r_0907_EXP_1: phosphopentomutase | 0.0461635 prot_M7WTV5 + alpha-D-ribose 1-phosphate(2-) => ribose-5-phosphate | cytoplasm | 5.4.2.2, 5.4.2.7 | RHTO_01766 | -
r_0907_REV_EXP_2: phosphopentomutase (reversible) | 0.042389 prot_M7WYL9 + ribose-5-phosphate => alpha-D-ribose 1-phosphate(2-) | cytoplasm | 5.4.2.2, 5.4.2.7 | RHTO_07820 | -
r_0907_EXP_2: phosphopentomutase | 0.042389 prot_M7WYL9 + alpha-D-ribose 1-phosphate(2-) => ribose-5-phosphate | cytoplasm | 5.4.2.2, 5.4.2.7 | RHTO_07820 | -
r_0916_EXP_1: phosphoribosylpyrophosphate synthetase | 16.6734 prot_M7XKF0 + ATP + ribose-5-phosphate => AMP + H+ + PRPP | cytoplasm | 2.7.6.1 | RHTO_02591 | -
r_0202: anthranilate phosphoribosyltransferase | 2.63491 prot_M7XRP3 + anthranilate + PRPP => diphosphate + N-(5-phospho-beta-D-ribosyl)anthranilate | cytoplasm | 2.4.2.18 | RHTO_07763 | -
r_0913: phosphoribosylanthranilate isomerase | 0.190575 prot_M7WRD1 + N-(5-phospho-beta-D-ribosyl)anthranilate => 1-(2-carboxyphenylamino)-1-deoxy-D-ribulose 5-phosphate | cytoplasm | 5.3.1.24 | RHTO_02564 | -
r_0566: indole-3-glycerol-phosphate synthase | 2.23196 prot_M7WRD1 + 1-(2-carboxyphenylamino)-1-deoxy-D-ribulose 5-phosphate + H+ => 1-C-(indol-3-yl)glycerol 3-phosphate + carbon dioxide + H2O | cytoplasm | 4.1.1.48, 4.1.3.27 | RHTO_02564 | -
r_1055_EXP_1: tryptophan synthase (indoleglycerol phosphate) | 0.436741 prot_M7XHQ6 + 1-C-(indol-3-yl)glycerol 3-phosphate + L-serine => glyceraldehyde 3-phosphate + H2O + L-tryptophan | cytoplasm | 4.2.1.20 | RHTO_04213 | -
r_0450_REV: fructose-bisphosphate aldolase (reversible) | 5822.08 prot_M7X5F4 + dihydroxyacetone phosphate + glyceraldehyde 3-phosphate => D-fructose 1,6-bisphosphate | cytoplasm | 4.1.2.13 | RHTO_03043 | -
r_0449: fructose-bisphosphatase | 0.174304 prot_M7XYF6 + D-fructose 1,6-bisphosphate + H2O => D-fructose 6-phosphate + phosphate | cytoplasm | 3.1.3.11 | RHTO_03046 | -
r_0467_REV: glucose-6-phosphate isomerase (reversible) | 0.0262021 prot_M7WNZ9 + D-fructose 6-phosphate => D-glucose 6-phosphate | cytoplasm | 5.3.1.9 | RHTO_04058 | -
r_0467: glucose-6-phosphate isomerase | 0.00615963 prot_M7WNZ9 + D-glucose 6-phosphate => D-fructose 6-phosphate | cytoplasm | 5.3.1.9 | RHTO_04058 | -
r_0723_REV: mannose-6-phosphate isomerase (reversible) | 0.0908176 prot_M7XW21 + D-fructose 6-phosphate => D-mannose 6-phosphate | cytoplasm | 5.3.1.8 | RHTO_04622 | -
r_0723: mannose-6-phosphate isomerase | 0.000543749 prot_M7XW21 + D-mannose 6-phosphate => D-fructose 6-phosphate | cytoplasm | 5.3.1.8 | RHTO_04622 | -
r_0886: phosphofructokinase | 0.0728883 prot_M7X6S3 + ATP + D-fructose 6-phosphate => ADP + D-fructose 1,6-bisphosphate + H+ | cytoplasm | 2.7.1.11 | RHTO_00494 | -
r_0450: fructose-bisphosphate aldolase | 0.18053 prot_M7X5F4 + D-fructose 1,6-bisphosphate => dihydroxyacetone phosphate + glyceraldehyde 3-phosphate | cytoplasm | 4.1.2.13 | RHTO_03043 | -
r_0322_REV: D-fructose 1-phosphate D-glyceraldehyde-3-phosphate-lyase (reversible) | 5822.08 prot_M7X5F4 + D-glyceraldehyde + dihydroxyacetone phosphate => D-fructose 1-phosphate | cytoplasm | 4.1.2.13 | RHTO_03043 | -
r_0322: D-fructose 1-phosphate D-glyceraldehyde-3-phosphate-lyase | 1.91516 prot_M7X5F4 + D-fructose 1-phosphate => D-glyceraldehyde + dihydroxyacetone phosphate | cytoplasm | 4.1.2.13 | RHTO_03043 | -
r_0491_EXP_1: glycerol-3-phosphate dehydrogenase (NAD) | 0.0274509 prot_M7WSY9 + dihydroxyacetone phosphate + H+ + NADH => glycerol 3-phosphate + NAD | cytoplasm | 1.1.1.8 | RHTO_02273 | -
r_0491_EXP_2: glycerol-3-phosphate dehydrogenase (NAD) | 0.0350926 prot_M7WXS9 + dihydroxyacetone phosphate + H+ + NADH => glycerol 3-phosphate + NAD | cytoplasm | 1.1.1.8 | RHTO_08013 | -
r_0990_REV: sedoheptulose 1,7-bisphosphate D-glyceraldehyde-3-phosphate-lyase (reversible) | 5822.08 prot_M7X5F4 + D-erythrose 4-phosphate + dihydroxyacetone phosphate => sedoheptulose 1,7-bisphosphate | cytoplasm | 4.1.2.13 | RHTO_03043 | -
r_0990: sedoheptulose 1,7-bisphosphate D-glyceraldehyde-3-phosphate-lyase | 3881.39 prot_M7X5F4 + sedoheptulose 1,7-bisphosphate => D-erythrose 4-phosphate + dihydroxyacetone phosphate | cytoplasm | 4.1.2.13 | RHTO_03043 | -
r_0042_EXP_1: 3-deoxy-D-arabino-heptulosonate 7-phosphate synthetase | 0.100005 prot_M7WS43 + D-erythrose 4-phosphate + H2O + phosphoenolpyruvate => 7-phospho-2-dehydro-3-deoxy-D-arabino-heptonic acid + phosphate | cytoplasm | 2.5.1.54 | RHTO_02272 | -
r_0040: 3-dehydroquinate synthase | 0.00197042 prot_M7XQ28 + 7-phospho-2-dehydro-3-deoxy-D-arabino-heptonic acid => 3-dehydroquinate + phosphate | cytoplasm | 1.1.1.25, 2.5.1.19, 2.7.1.71, 4.2.1.10, 4.2.3.4 | RHTO_01057 | -
r_0039: 3-dehydroquinate dehydratase | 0.158905 prot_M7XQ28 + 3-dehydroquinate => 3-dehydroshikimate + H2O | cytoplasm | 1.1.1.25, 2.5.1.19, 2.7.1.71, 4.2.1.10, 4.2.3.4 | RHTO_01057 | -
r_0996: shikimate dehydrogenase | 0.149728 prot_M7XQ28 + 3-dehydroshikimate + H+ + NADPH => NADP(+) + shikimate | cytoplasm | 1.1.1.25, 2.5.1.19, 2.7.1.71, 4.2.1.10, 4.2.3.4 | RHTO_01057 | -
r_0659: isocitrate dehydrogenase (NADP) | 0.0626558 prot_M7WN97 + isocitrate + NADP(+) => 2-oxoglutarate + carbon dioxide + NADPH | cytoplasm | 1.1.1.42 | RHTO_04315 | -
r_0018_REV: 2-aminoadipate transaminase (reversible) | 0.0516737 prot_M7XIA6 + 2-oxoglutarate + L-2-aminoadipate => 2-oxoadipic acid + L-glutamate | cytoplasm | 2.6.1.39, 2.6.1.57, 2.6.1.7 | RHTO_07353 | -
r_0018: 2-aminoadipate transaminase | 0.0093281 prot_M7XIA6 + 2-oxoadipic acid + L-glutamate => 2-oxoglutarate + L-2-aminoadipate | cytoplasm | 2.6.1.39, 2.6.1.57, 2.6.1.7 | RHTO_07353 | -
r_0216: aspartate transaminase | 0.0257474 prot_M7WZC3 + 2-oxoglutarate + L-aspartate => L-glutamate + oxaloacetate | cytoplasm | 2.6.1.1 | RHTO_00425 | -
r_0216_REV: aspartate transaminase (reversible) | 0.0203673 prot_M7WZC3 + L-glutamate + oxaloacetate => 2-oxoglutarate + L-aspartate | cytoplasm | 2.6.1.1 | RHTO_00425 | -
r_0472: glutamate synthase (NADH2) | 0.940738 prot_M7WY92 + 2-oxoglutarate + H+ + L-glutamine + NADH => 2 L-glutamate + NAD | cytoplasm | 1.4.1.14 | RHTO_00025 | -
r_0469: glutamate decarboxylase | 0.296199 prot_M7XNP4 + H+ + L-glutamate => carbon dioxide + gamma-aminobutyrate | cytoplasm | 4.1.1.15 | RHTO_01440 | -
r_0479: glutamyl-tRNA synthetase | 11.6783 prot_M7XIT2 + ATP + L-glutamate + tRNA(Glu) => AMP + diphosphate + Glu-tRNA(Glu) | cytoplasm | 6.1.1.17 | RHTO_03621 | -
r_0538: histidinol-phosphate transaminase | 0.00395403 prot_M7X2E6 + 3-(imidazol-4-yl)-2-oxopropyl dihydrogen phosphate + L-glutamate => 2-oxoglutarate + L-histidinol phosphate | cytoplasm | 2.6.1.9 | RHTO_06254 | -
r_0663: isoleucine transaminase | 0.0107587 prot_M7WE11 + 2-oxoglutarate + L-isoleucine => (S)-3-methyl-2-oxopentanoate + L-glutamate | cytoplasm | 2.6.1.42 | RHTO_05760 | -
r_0064: 3-methyl-2-oxopentanoate decarboxylase | 8.22856 prot_M7X6G2 + (S)-3-methyl-2-oxopentanoate + H+ => 2-methylbutanal + carbon dioxide | cytoplasm | 4.1.1.-, 4.1.1.1, 4.1.1.43, 4.1.1.74 | RHTO_00098 | -
r_0166_EXP_1: aldehyde dehydrogenase (2-methylbutanol, NAD) | 0.00645082 prot_M7XN51 + 2-methylbutanal + H+ + NADH => 2-methylbutanol + NAD | cytoplasm | 1.1.1.-, 1.1.1.1, 1.1.1.284 | RHTO_03062 | -
r_0166_EXP_2: aldehyde dehydrogenase (2-methylbutanol, NAD) | 0.00647293 prot_M7X5K1 + 2-methylbutanal + H+ + NADH => 2-methylbutanol + NAD | cytoplasm | 1.1.1.-, 1.1.1.1, 1.1.1.284 | RHTO_03098 | -
r_0166_EXP_3: aldehyde dehydrogenase (2-methylbutanol, NAD) | 0.326626 prot_M7XJI6 + 2-methylbutanal + H+ + NADH => 2-methylbutanol + NAD | cytoplasm | 1.1.1.-, 1.1.1.1, 1.1.1.284 | RHTO_03559 | -
r_0168_EXP_1: aldehyde dehydrogenase (2-methylbutanol, NADP) | 0.0602198 prot_M7WPA0 + 2-methylbutanal + H+ + NADPH => 2-methylbutanol + NADP(+) | cytoplasm | 1.1.1.-, 1.1.1.2 | RHTO_00641 | -
r_0939: prephenate dehydrogenase (NADP) | 0.539375 prot_M7XE69 + NADP(+) + prephenate => 3-(4-hydroxyphenyl)pyruvate + carbon dioxide + NADPH | cytoplasm | 1.3.1.13 | RHTO_05944 | -
r_1063_EXP_1: tyrosine transaminase | 0.0145748 prot_M7X6L8 + 3-(4-hydroxyphenyl)pyruvate + L-glutamate => 2-oxoglutarate + L-tyrosine | cytoplasm | 2.6.1.39, 2.6.1.57 | RHTO_00143 | -
r_0681: L-erythro-4-hydroxyglutamate:2-oxoglutarate aminotransferase | 0.0423792 prot_M7WZC3 + 2-oxoglutarate + erythro-4-hydroxy-L-glutamic acid => 4-hydroxy-2-oxoglutarate + L-glutamate | cytoplasm | 2.6.1.1 | RHTO_00425 | -
r_0663_REV: isoleucine transaminase (reversible) | 0.0107587 prot_M7WE11 + (S)-3-methyl-2-oxopentanoate + L-glutamate => 2-oxoglutarate + L-isoleucine | cytoplasm | 2.6.1.42 | RHTO_05760 | -
r_0699: leucine transaminase | 0.0128792 prot_M7WE11 + 2-oxoglutarate + L-leucine => 4-methyl-2-oxopentanoate + L-glutamate | cytoplasm | 2.6.1.42 | RHTO_05760 | -
r_0699_REV: leucine transaminase (reversible) | 0.0107587 prot_M7WE11 + 4-methyl-2-oxopentanoate + L-glutamate => 2-oxoglutarate + L-leucine | cytoplasm | 2.6.1.42 | RHTO_05760 | -
r_0819: ornithine transaminase | 435.594 prot_M7XAJ6 + 2-oxoglutarate + ornithine => L-glutamate + L-glutamic 5-semialdehyde | cytoplasm | 2.6.1.13 | RHTO_02358 | -
r_0851_REV_EXP_1: phenylalanine transaminase (reversible) | 0.0145748 prot_M7X6L8 + keto-phenylpyruvate + L-glutamate => 2-oxoglutarate + L-phenylalanine | cytoplasm | 2.6.1.39, 2.6.1.57 | RHTO_00143 | -
r_0851_EXP_1: phenylalanine transaminase | 0.0145748 prot_M7X6L8 + 2-oxoglutarate + L-phenylalanine => keto-phenylpyruvate + L-glutamate | cytoplasm | 2.6.1.39, 2.6.1.57 | RHTO_00143 | -
r_0851_REV_EXP_2: phenylalanine transaminase (reversible) | 0.0136083 prot_M7X1I9 + keto-phenylpyruvate + L-glutamate => 2-oxoglutarate + L-phenylalanine | cytoplasm | 2.6.1.39, 2.6.1.57 | RHTO_07034 | -
r_0851_EXP_2: phenylalanine transaminase | 0.0136083 prot_M7X1I9 + 2-oxoglutarate + L-phenylalanine => keto-phenylpyruvate + L-glutamate | cytoplasm | 2.6.1.39, 2.6.1.57 | RHTO_07034 | -
r_2117_REV: phenylalanine transaminase (reversible) | 0.0106039 prot_M7X1I9 + keto-phenylpyruvate + L-alanine => L-phenylalanine + pyruvate | cytoplasm | 2.6.1.57, 2.6.1.7 | RHTO_07034 | -
r_2117: phenylalanine transaminase | 0.0136083 prot_M7X1I9 + L-phenylalanine + pyruvate => keto-phenylpyruvate + L-alanine | cytoplasm | 2.6.1.57, 2.6.1.7 | RHTO_07034 | -
r_2118: tryptophan transaminase | 0.0466571 prot_M7X1I9 + keto-phenylpyruvate + L-tryptophan => indole-3-pyruvate + L-phenylalanine | cytoplasm | 2.6.1.57, 2.6.1.7 | RHTO_07034 | -
r_0567: indole-3-pyruvate decarboxylase | 3.83801 prot_M7X6G2 + H+ + indole-3-pyruvate => carbon dioxide + indol-3-ylacetaldehyde | cytoplasm | 4.1.1.-, 4.1.1.1, 4.1.1.43, 4.1.1.74 | RHTO_00098 | -
r_0186_EXP_1: aldehyde dehydrogenase (tryptophol, NAD) | 0.00645082 prot_M7XN51 + H+ + indol-3-ylacetaldehyde + NADH => NAD + tryptophol | cytoplasm | 1.1.1.-, 1.1.1.1, 1.1.1.284 | RHTO_03062 | -
r_0186_EXP_2: aldehyde dehydrogenase (tryptophol, NAD) | 0.00647293 prot_M7X5K1 + H+ + indol-3-ylacetaldehyde + NADH => NAD + tryptophol | cytoplasm | 1.1.1.-, 1.1.1.1, 1.1.1.284 | RHTO_03098 | -
r_0186_EXP_3: aldehyde dehydrogenase (tryptophol, NAD) | 0.326626 prot_M7XJI6 + H+ + indol-3-ylacetaldehyde + NADH => NAD + tryptophol | cytoplasm | 1.1.1.-, 1.1.1.1, 1.1.1.284 | RHTO_03559 | -
r_0156: alanine glyoxylate aminotransferase | 0.0910284 prot_M7X6H1 + glyoxylate + L-alanine => L-glycine + pyruvate | cytoplasm | 2.6.1.44 | RHTO_05191 | -
r_0502_REV: glycine hydroxymethyltransferase (reversible) | 0.0224557 prot_M7X852 + 5,10-methylenetetrahydrofolate + H2O + L-glycine => L-serine + THF | cytoplasm | 2.1.2.1 | RHTO_04131 | -
r_0502: glycine hydroxymethyltransferase | 0.0224557 prot_M7X852 + L-serine + THF => 5,10-methylenetetrahydrofolate + H2O + L-glycine | cytoplasm | 2.1.2.1 | RHTO_04131 | -
r_0914: phosphoribosylglycinamidine synthetase | 3.35175 prot_M7WW40 + 5-phosphoribosylamine + ATP + L-glycine => 5-phospho-ribosyl-glycineamide + ADP + H+ + phosphate | cytoplasm | 6.3.3.1, 6.3.4.13 | RHTO_01050 | -
r_0499: glycinamide ribotide transformylase | 0.247979 prot_M7WLN5 + 10-formyl-THF + 5-phospho-ribosyl-glycineamide => 5'-phosphoribosyl-N-formylglycineamide + H+ + THF | cytoplasm | 2.1.2.2 | RHTO_01888 | -
r_0079: 5'-phosphoribosylformyl glycinamidine synthetase | 8.07504 prot_M7XKV7 + 5'-phosphoribosyl-N-formylglycineamide + ATP + H2O + L-glutamine => 5'-phosphoribosyl-N-formylglycineamidine + ADP + H+ + L-glutamate + phosphate | cytoplasm | 6.3.5.3 | RHTO_02389 | -
r_0855: phopshoribosylaminoimidazole synthetase | 3.35175 prot_M7WW40 + 5'-phosphoribosyl-N-formylglycineamidine + ATP => 5'-phosphoribosyl-5-aminoimidazole + ADP + 2 H+ + phosphate | cytoplasm | 6.3.3.1, 6.3.4.13 | RHTO_01050 | -
r_0911: phosphoribosylaminoimidazole-carboxylase | 0.238543 prot_M7XB28 + 5'-phosphoribosyl-5-aminoimidazole + ATP + carbon dioxide + H2O => ADP + H+ + phosphate + phosphoribosyl-carboxy-aminoimidazole | cytoplasm | 4.1.1.21 | RHTO_02297 | -
r_0908: phosphoribosyl amino imidazolesuccinocarbozamide synthetase | 0.127544 prot_M7XHL0 + ATP + L-aspartate + phosphoribosyl-carboxy-aminoimidazole => 5'-phosphoribosyl-4-(N-succinocarboxamide)-5-aminoimidazole + ADP + H+ + phosphate | cytoplasm | 6.3.2.6 | RHTO_04173 | -
r_0151: adenylosuccinate lyase (AICAR) | 1.99915 prot_M7XZD3 + 5'-phosphoribosyl-4-(N-succinocarboxamide)-5-aminoimidazole => AICAR + fumarate | cytoplasm | 4.3.2.2 | RHTO_00111 | -
r_0912: phosphoribosylaminoimidazolecarboxamide formyltransferase | 2.17161 prot_M7X3F9 + 10-formyl-THF + AICAR => phosphoribosyl-formamido-carboxamide + THF | cytoplasm | 2.1.2.3, 3.5.4.10 | RHTO_04819 | -
r_0570: inosine monophosphate cyclohydrolase | 2.17161 prot_M7X3F9 + phosphoribosyl-formamido-carboxamide => H2O + IMP | cytoplasm | 2.1.2.3, 3.5.4.10 | RHTO_04819 | -
r_0565: IMP dehydrogenase | 2.98187 prot_M7WKZ4 + H2O + IMP + NAD => H+ + NADH + xanthosine-5-phosphate | cytoplasm | 1.1.1.205 | RHTO_05912 | -
r_0570_REV: inosine monophosphate cyclohydrolase (reversible) | 2.17161 prot_M7X3F9 + H2O + IMP => phosphoribosyl-formamido-carboxamide | cytoplasm | 2.1.2.3, 3.5.4.10 | RHTO_04819 | -
r_0912_REV: phosphoribosylaminoimidazolecarboxamide formyltransferase (reversible) | 2.17161 prot_M7X3F9 + phosphoribosyl-formamido-carboxamide + THF => 10-formyl-THF + AICAR | cytoplasm | 2.1.2.3, 3.5.4.10 | RHTO_04819 | -
r_0152_REV: adenylosuccinate lyase (reversible) | 5.17021 prot_M7XZD3 + AMP + fumarate => adenylo-succinate | cytoplasm | 4.3.2.2 | RHTO_00111 | -
r_0152: adenylosuccinate lyase | 1.99915 prot_M7XZD3 + adenylo-succinate => AMP + fumarate | cytoplasm | 4.3.2.2 | RHTO_00111 | -
r_0207_REV: argininosuccinate lyase (reversible) | 0.00493809 prot_M7X7Q5 + fumarate + L-arginine => (N(omega)-L-arginino)succinic acid | cytoplasm | 4.3.2.1 | RHTO_00558 | -
r_0207: argininosuccinate lyase | 0.00493809 prot_M7X7Q5 + (N(omega)-L-arginino)succinic acid => fumarate + L-arginine | cytoplasm | 4.3.2.1 | RHTO_00558 | -
r_0452: fumarase, cytoplasmic | 0.0128534 prot_M7XEU6 + fumarate + H2O => (S)-malate | cytoplasm | 4.2.1.2 | RHTO_05746 | -
r_0452_REV: fumarase, cytoplasmic (reversible) | 0.0321335 prot_M7XEU6 + (S)-malate => fumarate + H2O | cytoplasm | 4.2.1.2 | RHTO_05746 | -
r_0714: malate dehydrogenase, cytoplasmic | 0.00848013 prot_M7WQ86 + (S)-malate + NAD => H+ + NADH + oxaloacetate | cytoplasm | 1.1.1.37 | RHTO_03745 | -
r_0714_REV: malate dehydrogenase, cytoplasmic (reversible) | 7.9571e-05 prot_M7WQ86 + H+ + NADH + oxaloacetate => (S)-malate + NAD | cytoplasm | 1.1.1.37 | RHTO_03745 | -
r_0884: phosphoenolpyruvate carboxykinase | 0.451681 prot_M7XSC4 + ATP + oxaloacetate => ADP + carbon dioxide + phosphoenolpyruvate | cytoplasm | 4.1.1.49 | RHTO_07480 | -
r_0042_EXP_2: 3-deoxy-D-arabino-heptulosonate 7-phosphate synthetase | 0.0911293 prot_M7XJ78 + D-erythrose 4-phosphate + H2O + phosphoenolpyruvate => 7-phospho-2-dehydro-3-deoxy-D-arabino-heptonic acid + phosphate | cytoplasm | 2.5.1.54 | RHTO_03757 | -
r_0065: 3-phosphoshikimate 1-carboxyvinyltransferase | 0.492606 prot_M7XQ28 + 3-phosphoshikimic acid + phosphoenolpyruvate => 5-O-(1-carboxyvinyl)-3-phosphoshikimic acid + phosphate | cytoplasm | 1.1.1.25, 2.5.1.19, 2.7.1.71, 4.2.1.10, 4.2.3.4 | RHTO_01057 | -
r_0279: chorismate synthase | 14.0255 prot_M7WKX0 + 5-O-(1-carboxyvinyl)-3-phosphoshikimic acid => chorismate + phosphate | cytoplasm | 4.2.3.5 | RHTO_05784 | -
r_0203: anthranilate synthase | 0.064686 prot_M7WRD1 + 0.0416144 prot_M7XM58 + chorismate + L-glutamine => anthranilate + H+ + L-glutamate + pyruvate | cytoplasm | 4.1.3.27 | RHTO_02730 and RHTO_02564 | -
r_0989: saccharopine dehydrogenase (NADP, L-glutamate forming) | 0.0731212 prot_M7XGU7 + H+ + L-allysine + L-glutamate + NADPH => H2O + L-saccharopine + NADP(+) | cytoplasm | 1.5.1.10 | RHTO_04540 | -
r_0988: saccharopine dehydrogenase (NAD, L-lysine forming) | 0.648153 prot_M7XJK5 + H2O + L-saccharopine + NAD => 2-oxoglutarate + H+ + L-lysine + NADH | cytoplasm | 1.5.1.7 | RHTO_03579 | -
r_1056_EXP_1: tryptophan transaminase | 0.0499706 prot_M7X6L8 + 2-oxoglutarate + L-tryptophan => indole-3-pyruvate + L-glutamate | cytoplasm | 2.6.1.39, 2.6.1.57 | RHTO_00143 | -
r_1063_EXP_2: tyrosine transaminase | 0.0136083 prot_M7X1I9 + 3-(4-hydroxyphenyl)pyruvate + L-glutamate => 2-oxoglutarate + L-tyrosine | cytoplasm | 2.6.1.39, 2.6.1.57 | RHTO_07034 | -
r_1056_EXP_2: tryptophan transaminase | 0.0466571 prot_M7X1I9 + 2-oxoglutarate + L-tryptophan => indole-3-pyruvate + L-glutamate | cytoplasm | 2.6.1.39, 2.6.1.57 | RHTO_07034 | -
r_1087_REV: valine transaminase (reversible) | 0.0107587 prot_M7WE11 + 3-methyl-2-oxobutanoate + L-glutamate => 2-oxoglutarate + L-valine | cytoplasm | 2.6.1.42 | RHTO_05760 | -
r_1063_REV_EXP_1: tyrosine transaminase (reversible) | 0.0349794 prot_M7X6L8 + 2-oxoglutarate + L-tyrosine => 3-(4-hydroxyphenyl)pyruvate + L-glutamate | cytoplasm | 2.6.1.39, 2.6.1.57 | RHTO_00143 | -
r_2119: tyrosine transaminase | 0.0106039 prot_M7X1I9 + 3-(4-hydroxyphenyl)pyruvate + L-alanine => L-tyrosine + pyruvate | cytoplasm | 2.6.1.57, 2.6.1.7 | RHTO_07034 | -
r_1063_REV_EXP_2: tyrosine transaminase (reversible) | 0.03266 prot_M7X1I9 + 2-oxoglutarate + L-tyrosine => 3-(4-hydroxyphenyl)pyruvate + L-glutamate | cytoplasm | 2.6.1.39, 2.6.1.57 | RHTO_07034 | -
r_2119_REV: tyrosine transaminase (reversible) | 0.03266 prot_M7X1I9 + L-tyrosine + pyruvate => 3-(4-hydroxyphenyl)pyruvate + L-alanine | cytoplasm | 2.6.1.57, 2.6.1.7 | RHTO_07034 | -
r_0959: pyruvate decarboxylase | 0.0426446 prot_M7X6G2 + H+ + pyruvate => acetaldehyde + carbon dioxide | cytoplasm | 4.1.1.-, 4.1.1.1, 4.1.1.43, 4.1.1.74 | RHTO_00098 | -
r_0095: acetaldehyde condensation | 4.67523 prot_M7X6G2 + 2 acetaldehyde => (R)-acetoin | cytoplasm | 4.1.1.-, 4.1.1.1, 4.1.1.43, 4.1.1.74 | RHTO_00098 | -
r_0960: pyruvate decarboxylase (acetoin-forming) | 0.0426446 prot_M7X6G2 + acetaldehyde + H+ + pyruvate => (R)-acetoin + carbon dioxide | cytoplasm | 4.1.1.-, 4.1.1.1, 4.1.1.43, 4.1.1.74 | RHTO_00098 | -
r_2115_EXP_1: alcohol dehydrogenase, (acetaldehyde to ethanol) | 0.00303373 prot_M7XN51 + acetaldehyde + H+ + NADH => ethanol + NAD | cytoplasm | 1.1.1.1 | RHTO_03062 | -
r_0163: alcohol dehydrogenase (ethanol to acetaldehyde) | 0.00353935 prot_M7XN51 + ethanol + NAD => acetaldehyde + H+ + NADH | cytoplasm | 1.1.1.1 | RHTO_03062 | -
r_2115_EXP_2: alcohol dehydrogenase, (acetaldehyde to ethanol) | 0.00304413 prot_M7X5K1 + acetaldehyde + H+ + NADH => ethanol + NAD | cytoplasm | 1.1.1.1 | RHTO_03098 | -
r_2116_EXP_1: acetaldehyde dehydrogenase | acetaldehyde + H2O + NAD => acetate + H+ + NADH | cytoplasm | 1.2.1.3 | RHTO0S_21e01882g | -
r_2116_EXP_2: acetaldehyde dehydrogenase | 0.0910196 prot_M7WSZ7 + acetaldehyde + H2O + NAD => acetate + H+ + NADH | cytoplasm | 1.2.1.3 | RHTO_02062 | -
r_2116_EXP_3: acetaldehyde dehydrogenase | 0.0590637 prot_M7WN91 + acetaldehyde + H2O + NAD => acetate + H+ + NADH | cytoplasm | 1.2.1.3 | RHTO_04310 | -
r_2116_EXP_4: acetaldehyde dehydrogenase | 0.0666458 prot_M7X6W7 + acetaldehyde + H2O + NAD => acetate + H+ + NADH | cytoplasm | 1.2.1.3 | RHTO_04425 | -
r_2116_EXP_5: acetaldehyde dehydrogenase | 0.0641111 prot_M7WLP6 + acetaldehyde + H2O + NAD => acetate + H+ + NADH | cytoplasm | 1.2.1.3 | RHTO_05680 | -
r_2116_EXP_6: acetaldehyde dehydrogenase | 0.0629479 prot_M7WKL7 + acetaldehyde + H2O + NAD => acetate + H+ + NADH | cytoplasm | 1.2.1.3 | RHTO_05838 | -
r_1087: valine transaminase | 0.00935725 prot_M7WE11 + 2-oxoglutarate + L-valine => 3-methyl-2-oxobutanoate + L-glutamate | cytoplasm | 2.6.1.42 | RHTO_05760 | -
r_0062: 3-methyl-2-oxobutanoate decarboxylase | 5.1195 prot_M7X6G2 + 3-methyl-2-oxobutanoate + H+ => carbon dioxide + isobutyraldehyde | cytoplasm | 4.1.1.-, 4.1.1.1, 4.1.1.43, 4.1.1.74 | RHTO_00098 | -
r_0182_EXP_1: aldehyde dehydrogenase (isobutyl alcohol, NAD) | 0.00645082 prot_M7XN51 + H+ + isobutyraldehyde + NADH => isobutanol + NAD | cytoplasm | 1.1.1.-, 1.1.1.1, 1.1.1.284 | RHTO_03062 | -
r_0182_EXP_2: aldehyde dehydrogenase (isobutyl alcohol, NAD) | 0.00647293 prot_M7X5K1 + H+ + isobutyraldehyde + NADH => isobutanol + NAD | cytoplasm | 1.1.1.-, 1.1.1.1, 1.1.1.284 | RHTO_03098 | -
r_0182_EXP_3: aldehyde dehydrogenase (isobutyl alcohol, NAD) | 0.326626 prot_M7XJI6 + H+ + isobutyraldehyde + NADH => isobutanol + NAD | cytoplasm | 1.1.1.-, 1.1.1.1, 1.1.1.284 | RHTO_03559 | -
r_0184_EXP_1: aldehyde dehydrogenase (isobutyl alcohol, NADP) | 0.0692247 prot_M7WTN9 + H+ + isobutyraldehyde + NADPH => isobutanol + NADP(+) | cytoplasm | 1.1.1.2 | RHTO_01922 | -
r_0184_EXP_2: aldehyde dehydrogenase (isobutyl alcohol, NADP) | 0.0712008 prot_M7XCG4 + H+ + isobutyraldehyde + NADPH => isobutanol + NADP(+) | cytoplasm | 1.1.1.2 | RHTO_01930 | -
r_0184_EXP_3: aldehyde dehydrogenase (isobutyl alcohol, NADP) | 0.0681224 prot_M7X080 + H+ + isobutyraldehyde + NADPH => isobutanol + NADP(+) | cytoplasm | 1.1.1.2 | RHTO_07249 | -
r_0184_EXP_4: aldehyde dehydrogenase (isobutyl alcohol, NADP) | 0.0686973 prot_M7XS16 + H+ + isobutyraldehyde + NADPH => isobutanol + NADP(+) | cytoplasm | 1.1.1.2 | RHTO_07889 | -
r_0278: chorismate mutase | 2.4748e-05 prot_M7WHB3 + chorismate => prephenate | cytoplasm | 5.4.99.5 | RHTO_03895 | -
r_0938: prephenate dehydratase | 0.00337187 prot_M7XJB2 + H+ + prephenate => carbon dioxide + H2O + keto-phenylpyruvate | cytoplasm | 4.2.1.51 | RHTO_03474 | -
r_0366_REV: enolase (reversible) | 0.389566 prot_M7X749 + H2O + phosphoenolpyruvate => 2-phospho-D-glyceric acid | cytoplasm | 4.2.1.11 | RHTO_00323 | -
r_0366: enolase | 0.0577065 prot_M7X749 + 2-phospho-D-glyceric acid => H2O + phosphoenolpyruvate | cytoplasm | 4.2.1.11 | RHTO_00323 | -
r_0962: pyruvate kinase | 0.00489466 prot_M7WUI5 + ADP + H+ + phosphoenolpyruvate => ATP + pyruvate | cytoplasm | 2.7.1.40 | RHTO_01610 | -
r_0893_REV_EXP_1: phosphoglycerate mutase (reversible) | 0.00222222 prot_M7XL58 + 2-phospho-D-glyceric acid => 3-phosphonato-D-glycerate(3-) | cytoplasm | 5.4.2.11 | RHTO_04793 | -
r_0892_REV_EXP_1: phosphoglycerate kinase (reversible) | 3-phosphonato-D-glycerate(3-) + ATP => 1,3-bisphospho-D-glycerate + ADP | cytoplasm | 2.7.2.3 | RHTO0S_30e00254g | -
r_0356: diphosphoglyceromutase | 0.00211814 prot_M7XRQ3 + 1,3-bisphospho-D-glycerate => 2,3-bisphospho-D-glyceric acid + H+ | cytoplasm | 5.4.2.11 | RHTO_07773 | -
r_0356_REV: diphosphoglyceromutase (reversible) | 0.00211814 prot_M7XRQ3 + 2,3-bisphospho-D-glyceric acid + H+ => 1,3-bisphospho-D-glycerate | cytoplasm | 5.4.2.11 | RHTO_07773 | -
r_0486_REV_EXP_1: glyceraldehyde-3-phosphate dehydrogenase (reversible) | 1,3-bisphospho-D-glycerate + H+ + NADH => glyceraldehyde 3-phosphate + NAD + phosphate | cytoplasm | 1.2.1.12 | RHTO0S_19e00408g | -
r_0486_EXP_1: glyceraldehyde-3-phosphate dehydrogenase | glyceraldehyde 3-phosphate + NAD + phosphate => 1,3-bisphospho-D-glycerate + H+ + NADH | cytoplasm | 1.2.1.12 | RHTO0S_19e00408g | -
r_0486_REV_EXP_2: glyceraldehyde-3-phosphate dehydrogenase (reversible) | 0.145399 prot_M7WNF8 + 1,3-bisphospho-D-glycerate + H+ + NADH => glyceraldehyde 3-phosphate + NAD + phosphate | cytoplasm | 1.2.1.12 | RHTO_01292 | -
r_0486_EXP_2: glyceraldehyde-3-phosphate dehydrogenase | 0.0242113 prot_M7WNF8 + glyceraldehyde 3-phosphate + NAD + phosphate => 1,3-bisphospho-D-glycerate + H+ + NADH | cytoplasm | 1.2.1.12 | RHTO_01292 | -
r_0486_REV_EXP_3: glyceraldehyde-3-phosphate dehydrogenase (reversible) | 0.138255 prot_M7WI96 + 1,3-bisphospho-D-glycerate + H+ + NADH => glyceraldehyde 3-phosphate + NAD + phosphate | cytoplasm | 1.2.1.12 | RHTO_03746 | -
r_0486_EXP_3: glyceraldehyde-3-phosphate dehydrogenase | 0.0230216 prot_M7WI96 + glyceraldehyde 3-phosphate + NAD + phosphate => 1,3-bisphospho-D-glycerate + H+ + NADH | cytoplasm | 1.2.1.12 | RHTO_03746 | -
r_0892_EXP_1: phosphoglycerate kinase | 1,3-bisphospho-D-glycerate + ADP => 3-phosphonato-D-glycerate(3-) + ATP | cytoplasm | 2.7.2.3 | RHTO0S_30e00254g | -
r_0892_REV_EXP_2: phosphoglycerate kinase (reversible) | 0.0136287 prot_M7X689 + 3-phosphonato-D-glycerate(3-) + ATP => 1,3-bisphospho-D-glycerate + ADP | cytoplasm | 2.7.2.3 | RHTO_00033 | -
r_0892_EXP_2: phosphoglycerate kinase | 0.00474132 prot_M7X689 + 1,3-bisphospho-D-glycerate + ADP => 3-phosphonato-D-glycerate(3-) + ATP | cytoplasm | 2.7.2.3 | RHTO_00033 | -
r_0893_EXP_1: phosphoglycerate mutase | 0.00222222 prot_M7XL58 + 3-phosphonato-D-glycerate(3-) => 2-phospho-D-glyceric acid | cytoplasm | 5.4.2.11 | RHTO_04793 | -
r_0893_REV_EXP_2: phosphoglycerate mutase (reversible) | 0.00344714 prot_M7XSI3 + 2-phospho-D-glyceric acid => 3-phosphonato-D-glycerate(3-) | cytoplasm | 5.4.2.11 | RHTO_07535 | -
r_0893_EXP_2: phosphoglycerate mutase | 0.00344714 prot_M7XSI3 + 3-phosphonato-D-glycerate(3-) => 2-phospho-D-glyceric acid | cytoplasm | 5.4.2.11 | RHTO_07535 | -
r_0893_REV_EXP_3: phosphoglycerate mutase (reversible) | 0.00211814 prot_M7XRQ3 + 2-phospho-D-glyceric acid => 3-phosphonato-D-glycerate(3-) | cytoplasm | 5.4.2.11 | RHTO_07773 | -
r_0893_EXP_3: phosphoglycerate mutase | 0.00211814 prot_M7XRQ3 + 3-phosphonato-D-glycerate(3-) => 2-phospho-D-glyceric acid | cytoplasm | 5.4.2.11 | RHTO_07773 | -
r_1048: transaldolase | 0.765363 prot_M7X0R7 + glyceraldehyde 3-phosphate + sedoheptulose 7-phosphate => D-erythrose 4-phosphate + D-fructose 6-phosphate | cytoplasm | 2.2.1.2 | RHTO_06955 | -
r_1048_REV: transaldolase (reversible) | 0.434486 prot_M7X0R7 + D-erythrose 4-phosphate + D-fructose 6-phosphate => glyceraldehyde 3-phosphate + sedoheptulose 7-phosphate | cytoplasm | 2.2.1.2 | RHTO_06955 | -
r_1049_REV_EXP_1: transketolase 1 (reversible) | 0.171102 prot_M7XNL9 + glyceraldehyde 3-phosphate + sedoheptulose 7-phosphate => D-xylulose 5-phosphate + ribose-5-phosphate | cytoplasm | 2.2.1.1 | RHTO_03248 | -
r_0984_REV: ribulose 5-phosphate 3-epimerase (reversible) | 0.0054312 prot_M7XEA2 + D-xylulose 5-phosphate => D-ribulose 5-phosphate | cytoplasm | 5.1.3.1 | RHTO_05984 | -
r_0984: ribulose 5-phosphate 3-epimerase | 0.000994444 prot_M7XEA2 + D-ribulose 5-phosphate => D-xylulose 5-phosphate | cytoplasm | 5.1.3.1 | RHTO_05984 | -
r_1049_EXP_1: transketolase 1 | 0.171102 prot_M7XNL9 + D-xylulose 5-phosphate + ribose-5-phosphate => glyceraldehyde 3-phosphate + sedoheptulose 7-phosphate | cytoplasm | 2.2.1.1 | RHTO_03248 | -
r_1049_REV_EXP_2: transketolase 1 (reversible) | 0.17074 prot_M7WY13 + glyceraldehyde 3-phosphate + sedoheptulose 7-phosphate => D-xylulose 5-phosphate + ribose-5-phosphate | cytoplasm | 2.2.1.1 | RHTO_03251 | -
r_1049_EXP_2: transketolase 1 | 0.17074 prot_M7WY13 + D-xylulose 5-phosphate + ribose-5-phosphate => glyceraldehyde 3-phosphate + sedoheptulose 7-phosphate | cytoplasm | 2.2.1.1 | RHTO_03251 | -
r_1050_REV_EXP_1: transketolase 2 (reversible) | 0.171102 prot_M7XNL9 + D-fructose 6-phosphate + glyceraldehyde 3-phosphate => D-erythrose 4-phosphate + D-xylulose 5-phosphate | cytoplasm | 2.2.1.1 | RHTO_03248 | -
r_1050_EXP_1: transketolase 2 | 0.171102 prot_M7XNL9 + D-erythrose 4-phosphate + D-xylulose 5-phosphate => D-fructose 6-phosphate + glyceraldehyde 3-phosphate | cytoplasm | 2.2.1.1 | RHTO_03248 | -
r_1050_REV_EXP_2: transketolase 2 (reversible) | 0.17074 prot_M7WY13 + D-fructose 6-phosphate + glyceraldehyde 3-phosphate => D-erythrose 4-phosphate + D-xylulose 5-phosphate | cytoplasm | 2.2.1.1 | RHTO_03251 | -
r_1050_EXP_2: transketolase 2 | 0.17074 prot_M7WY13 + D-erythrose 4-phosphate + D-xylulose 5-phosphate => D-fructose 6-phosphate + glyceraldehyde 3-phosphate | cytoplasm | 2.2.1.1 | RHTO_03251 | -
r_1054_REV: triose-phosphate isomerase (reversible) | 5.07842e-06 prot_M7WME7 + glyceraldehyde 3-phosphate => dihydroxyacetone phosphate | cytoplasm | 5.3.1.1 | RHTO_01329 | -
r_1054: triose-phosphate isomerase | 0.00982674 prot_M7WME7 + dihydroxyacetone phosphate => glyceraldehyde 3-phosphate | cytoplasm | 5.3.1.1 | RHTO_01329 | -
r_0887: phosphofructokinase (s7p) | 0.0728883 prot_M7X6S3 + ATP + sedoheptulose 7-phosphate => ADP + H+ + sedoheptulose 1,7-bisphosphate | cytoplasm | 2.7.1.11 | RHTO_00494 | -
r_2126: sedoheptulose bisphosphatase | 1.76012 prot_M7X3G0 + sedoheptulose 1,7-bisphosphate => phosphate + sedoheptulose 7-phosphate | cytoplasm | 3.1.3.37 | RHTO_05036 | -
r_0916_EXP_2: phosphoribosylpyrophosphate synthetase | 17.4057 prot_M7XHB5 + ATP + ribose-5-phosphate => AMP + H+ + PRPP | cytoplasm | 2.7.6.1 | RHTO_04328 | -
r_0225: ATP phosphoribosyltransferase | 3.35823 prot_M7WYE8 + ATP + PRPP => 5-phosphoribosyl-ATP + diphosphate | cytoplasm | 2.4.2.17 | RHTO_07750 | -
r_0910: phosphoribosyl-ATP pyrophosphatase | 0.37331 prot_M7X6U2 + 5-phosphoribosyl-ATP + H2O => 1-(5-phosphoribosyl)-5'-AMP + diphosphate + H+ | cytoplasm | 1.1.1.23, 3.5.4.19, 3.6.1.31 | RHTO_00514 | -
r_0909: phosphoribosyl-AMP cyclohydrolase | 0.37331 prot_M7X6U2 + 1-(5-phosphoribosyl)-5'-AMP + H2O => 1-(5-phospho-D-ribosyl)-5-[(5-phospho-D-ribosylamino)methylideneamino]imidazole-4-carboxamide | cytoplasm | 1.1.1.23, 3.5.4.19, 3.6.1.31 | RHTO_00514 | -